# Cardiolipin Biosynthesis CL(18:0/18:1(11Z)/18:1(11Z)/16:1(9Z)) (SMP0093581, PW094602)

Organism: Rattus norvegicus
Category: Metabolic

## Description
Cardiolipin (CL) is an important component of the inner mitochondrial membrane where it constitutes about 20% of the total lipid composition. It is essential for the optimal function of numerous enzymes that are involved in mitochondrial energy metabolism (Wikipedia). Cardiolipin biosynthesis occurs mainly in the mitochondria, but there also exists an alternative synthesis route for CDP-diacylglycerol that takes place in the endoplasmic reticulum. This second route may supplement this pathway. All membrane-localized enzymes are coloured dark green in the image. First, dihydroxyacetone phosphate (or glycerone phosphate) from glycolysis is used by the cytosolic enzyme glycerol-3-phosphate dehydrogenase [NAD(+)] to synthesize sn-glycerol 3-phosphate. Second, the mitochondrial outer membrane enzyme glycerol-3-phosphate acyltransferase esterifies an acyl-group to the sn-1 position of sn-glycerol 3-phosphate to form 1-acyl-sn-glycerol 3-phosphate (lysophosphatidic acid or LPA). Third, the enzyme 1-acyl-sn-glycerol-3-phosphate acyltransferase converts LPA into phosphatidic acid (PA or 1,2-diacyl-sn-glycerol 3-phosphate) by esterifying an acyl-group to the sn-2 position of the glycerol backbone. PA is then transferred to the inner mitochondrial membrane to continue cardiolipin synthesis. Fourth, magnesium-dependent phosphatidate cytidylyltransferase catalyzes the conversion of PA into CDP-diacylglycerol. Fifth, CDP-diacylglycerol--glycerol-3-phosphate 3-phosphatidyltransferase synthesizes phosphatidylglycerophosphate (PGP). Sixth, phosphatidylglycerophosphatase and protein-tyrosine phosphatase dephosphorylates PGP to form phosphatidylglycerol (PG). Last, cardiolipin synthase catalyzes the synthesis of cardiolipin by transferring a phosphatidyl group from a second CDP-diacylglycerol to PG. It requires a divalent metal cation cofactor.

## Steps
1. NADH + Dihydroxyacetone phosphate + Hydrogen Ion => NAD + Glycerol 3-phosphate; enzyme: Glycerol-3-phosphate dehydrogenase [NAD(+)], cytoplasmic (Gpd1l)
2. Stearoyl-CoA + Glycerol 3-phosphate => Coenzyme A + LPA(18:0/0:0); enzyme: Glycerol-3-phosphate acyltransferase 2, mitochondrial (Gpat2)
3. LPA(18:0/0:0) + cis-Vaccenoyl-CoA => Coenzyme A + PA(18:0/18:1(11Z)); enzyme: 1-acylglycerol-3-phosphate O-acyltransferase 1
4. Transport: PA(18:0/18:1(11Z)) [Mitochondrial Outer Membrane] => PA(18:0/18:1(11Z)) [Mitochondrial Inner Membrane]
5. Cytidine triphosphate + PA(18:0/18:1(11Z)) => CDP-DG(18:0/18:1(11Z)) + Pyrophosphate; enzyme: Phosphatidate cytidylyltransferase (Cds2); EC 2.7.7.41
6. CDP-DG(18:0/18:1(11Z)) + Glycerol 3-phosphate => Cytidine monophosphate + PGP(18:0/18:1(11Z)); enzyme: CDP-diacylglycerol--glycerol-3-phosphate 3-phosphatidyltransferase (Pgs1); EC 2.7.8.5
7. Water + PGP(18:0/18:1(11Z)) => PG(18:0/18:1(11Z)) + Phosphate; enzyme: Phosphatidylglycerophosphatase and protein-tyrosine phosphatase 1 (Ptpmt1)
8. CDP-DG(18:1(11Z)/16:1(9Z)) + PG(18:0/18:1(11Z)) => Cytidine monophosphate + CL(18:0/18:1(11Z)/18:1(11Z)/16:1(9Z)); enzyme: Cardiolipin synthase (CMP-forming) (Crls1)

## Linked pathways
Glycolysis via Dihydroxyacetone phosphate

## Proteins
Phosphatidate cytidylyltransferase (Cds2, G3V8W2); Phosphatidylglycerophosphatase and protein-tyrosine phosphatase 1 (Ptpmt1, G3V7B6); CDP-diacylglycerol--glycerol-3-phosphate 3-phosphatidyltransferase (Pgs1, D4A5W8); Cardiolipin synthase (CMP-forming) (Crls1, Q5U2V5); Glycerol-3-phosphate dehydrogenase [NAD(+)] (Gpd1l, D3ZAP9); Glycerol-3-phosphate acyltransferase 2, mitochondrial (Gpat2, D3ZI76); 1-acylglycerol-3-phosphate O-acyltransferase 1

## Metabolites
CDP-DG(18:0/18:1(11Z)); CDP-DG(18:1(11Z)/16:1(9Z)); CL(18:0/18:1(11Z)/18:1(11Z)/16:1(9Z)); Coenzyme A; Cytidine monophosphate; Cytidine triphosphate; Dihydroxyacetone phosphate; Glycerol 3-phosphate; Hydrogen Ion; LPA(18:0/0:0); NAD; NADH; PA(18:0/18:1(11Z)); PG(18:0/18:1(11Z)); PGP(18:0/18:1(11Z)); Phosphate; Pyrophosphate; Stearoyl-CoA; Water; cis-Vaccenoyl-CoA